Reactions with no subsystem in an organism or community that the file does not name
Subsystem of NP_bin_42_pep (JianfengLiu1/Biohydrogen_GEMs_iMeta), a genome-scale metabolic model of an organism or community that the file does not name. It holds 155 reactions and 5 genes.

reaction | equation | compartment | EC | gene rule | PMID
GLNS_1: Glutamine synthetase | ATP + L-Glutamate + Ammonia → ADP + L-Glutamine + Phosphate | cytosol | - | NP_bin_42_GM002435 | -
Growth: Biomass reaction | 0.000223 10-Formyltetrahydrofolate + 0.513689 L-Alanine + 0.000223 S-Adenosyl-L-methionine + 0.295792 L-Arginine + 0.241055 L-Asparagine + 0.241055 L-Aspartate + 54.1248 ATP + 0.005205 Calcium + 0.005205 Chloride + 0.000576 Coenzyme A + 0.0001 Co2+ + 0.133508 CTP + 0.000709 Copper + 0.09158 L-Cysteine + 0.026166 DATP + 0.027017 DCTP + 0.027017 DGTP + 0.026166 DTTP + 0.000223 Flavin adenine dinucleotide oxidized + 0.006715 Fe2+ + 0.007808 Iron (Fe3+) + 0.26316 L-Glutamine + 0.26316 L-Glutamate + 0.612638 Glycine + 0.215096 GTP + 48.6015 H2O + 0.094738 L-Histidine + 0.290529 L-Isoleucine + 0.195193 Potassium + 0.450531 L-Leucine + 0.343161 L-Lysine + 0.153686 L-Methionine + 0.008675 Magnesium + 0.000223 5,10-Methylenetetrahydrofolate + 0.000691 Manganese + 0.0001 Menaquinol 8 + 0.001831 Nicotinamide adenine dinucleotide + 0.000447 Nicotinamide adenine dinucleotide phosphate + 0.185265 L-Phenylalanine + 0.221055 L-Proline + 0.000223 Pyridoxal 5'-phosphate + 0.000223 Riboflavin C17H20N4O6 + 0.215792 L-Serine + 0.004338 Sulfate + 0.000223 5,6,7,8-Tetrahydrofolate + 0.000223 Thiamine diphosphate + 0.253687 L-Threonine + 0.056843 L-Tryptophan + 0.137896 L-Tyrosine + 0.1 Undecaprenyl-diphospho-N-acetylmuramoyl-(N-acetylglucosamine)-L-ala-D-glu-meso-2,6-diaminopimeloyl-D-ala-D-ala + 0.144104 UTP + 0.423162 L-Valine + 0.000341 Zinc → 53.95 ADP + 53.95 H+ + 53.9457 Phosphate + 0.773903 Diphosphate | cytosol | - | - | -
NOX: NADH oxidase | H+ + Nicotinamide adenine dinucleotide - reduced + O2 → Hydrogen peroxide + Nicotinamide adenine dinucleotide | cytosol | 1.6.3.1, 1.6.3.3 | NP_bin_42_GM001838 or (NP_bin_42_GM001885 and NP_bin_42_GM002048) | -
EX_Larab_e: Alpha L Arabinan exchange | Alpha L Arabinan ⇌ | extracellular space | - | - | -
EX_R_3hhxa_e: R  3 hydroxyhexanoic acid exchange | 3 hydroxyhexanoic acid ⇌ | extracellular space | - | - | -
EX_abg4_e | 4-aminobenzoate-glutamate ⇌ | extracellular space | - | - | -
EX_abt__L_e: L Arabinitol exchange | L Arabinitol ⇌ | extracellular space | - | - | -
EX_abt_e: L Arabinitol exchange | L Arabinitol ⇌ | extracellular space | - | - | -
EX_ac_e: Acetate exchange | Acetate ⇌ | extracellular space | - | - | -
EX_acald_e: Acetaldehyde exchange | Acetaldehyde ⇌ | extracellular space | - | - | -
EX_acnam_e: N-Acetylneuraminate exchange | N-Acetylneuraminate ⇌ | extracellular space | - | - | -
EX_actn__R_e: EX actn R LPAREN e RPAREN | R Acetoin ⇌ | extracellular space | - | - | -
EX_ala_L_asp__L_e: Ala L asp L exchange | Ala L asp L ⇌ | extracellular space | - | - | -
EX_ala_L_glu__L_e: Ala L glu L exchange | Ala L glu L ⇌ | extracellular space | - | - | -
EX_ala_L_thr__L_e | Ala-L-Thr-L ⇌ | extracellular space | - | - | -
EX_ala__L_e: L-Alanine exchange | L-Alanine ⇌ | extracellular space | - | - | -
EX_ala_gln_e: Ala-gln exchange | Ala-Gln ⇌ | extracellular space | - | - | -
EX_ala_his_e: Ala-His exchange | Ala-His ⇌ | extracellular space | - | - | -
EX_ala_leu_e: Ala-leu exchange | Ala-Leu ⇌ | extracellular space | - | - | -
EX_alaala_e: D-Alanyl-D-alanine exchange | D-Alanyl-D-alanine ⇌ | extracellular space | - | - | -
EX_anhgm_e: N-Acetyl-D-glucosamine(anhydrous)N-Acetylmuramic acid exchange | N-Acetyl-D-glucosamine(anhydrous)N-Acetylmuramic acid ⇌ | extracellular space | - | - | -
EX_arab__L_e: L-Arabinose exchange | L-Arabinose ⇌ | extracellular space | - | - | -
EX_arbt6p_e: 4-Hydroxy-benzyl alcohol exchange | Arbutin 6-phosphate ⇌ | extracellular space | - | - | -
EX_arg__L_e: L-Arginine exchange | L-Arginine ⇌ | extracellular space | - | - | -
EX_asn__L_e: L-Asparagine exchange | L-Asparagine ⇌ | extracellular space | - | - | -
EX_asp__L_e: L-Aspartate exchange | L-Aspartate ⇌ | extracellular space | - | - | -
EX_bhb_e: (R)-3-Hydroxybutanoate transport via H+ symport | (R)-3-Hydroxybutanoate ⇌ | extracellular space | - | - | -
EX_bz_e: Benzoate exchange | Benzoate ⇌ | extracellular space | - | - | -
EX_ca2_e: Calcium exchange | Calcium ⇌ | extracellular space | 3.6.3.8 | - | -
EX_cellb_e: Cellobiose exchange | Cellobiose ⇌ | extracellular space | - | - | -
EX_cgly_e: Cys-Gly exchange | Cys Gly ⇌ | extracellular space | - | - | -
EX_ch4s_e: EX ch4s LPAREN e RPAREN | Methanethiol ⇌ | extracellular space | - | - | -
EX_chol_e: Choline exchange | Choline ⇌ | extracellular space | - | - | -
EX_chols_e: EX chols LPAREN e RPAREN | Choline sulfate ⇌ | extracellular space | - | - | -
EX_cit_e: Citrate exchange | Citrate ⇌ | extracellular space | - | - | -
EX_cl_e: Chloride exchange | Chloride ⇌ | extracellular space | - | - | -
EX_co2_e: CO2 exchange | CO2 ⇌ | extracellular space | - | - | -
EX_co_e: EX co LPAREN e RPAREN | Carbon monoxide ⇌ | extracellular space | - | - | -
EX_coa_e: EX coa LPAREN e RPAREN | Coenzyme A ⇌ | extracellular space | - | - | -
EX_cobalt2_e: Co2+ exchange | Co2+ ⇌ | extracellular space | - | - | -
EX_cu2_e: Cu2+ exchange | Copper ⇌ | extracellular space | - | - | -
EX_cys__L_e: L-Cysteine exchange | L-Cysteine ⇌ | extracellular space | - | - | -
EX_cytd_e: Cytidine exchange | Cytidine ⇌ | extracellular space | - | - | -
EX_dca_e: Decanoate (n-C10:0) exchange | Decanoate (n-C10:0) ⇌ | extracellular space | - | - | -
EX_dcyt_e: Deoxycytidine exchange | Deoxycytidine ⇌ | extracellular space | - | - | -
EX_ddca_e: Dodecanoate (n-C12:0) exchange | Dodecanoate (n-C12:0) ⇌ | extracellular space | - | - | -
EX_dextrin_e: Dextrin exchange | Dextrin ⇌ | extracellular space | - | - | -
EX_drib_e: Deoxy D Ribose exchange | Deoxyribose ⇌ | extracellular space | - | - | -
EX_fe2_e: Fe2+ exchange | Fe2+ ⇌ | extracellular space | - | - | -
EX_fe3_e: Fe3+ exchange | Iron (Fe3+) ⇌ | extracellular space | - | - | -
EX_fe3dcit_e: Fe(III)dicitrate exchange | Fe(III)dicitrate ⇌ | extracellular space | - | - | -
EX_fe3pyovd_kt_e: Ferrypyoverdine  P putida KT2440 specific  exchange | Ferrypyoverdine P putida KT2440 specific ⇌ | extracellular space | - | - | -
EX_gal_bD_e: Beta D-Galactose exchange | Beta D-Galactose ⇌ | extracellular space | - | - | -
EX_gal_e: D-Galactose exchange | D-Galactose ⇌ | extracellular space | - | - | -
EX_galman4_e: Galactomannan(n=4 repeat units mannose, beta-1,4 man) exchange | Galactomannan(n=4 repeat units mannose, alpha-1,4 man) ⇌ | extracellular space | - | - | -
EX_galman6_e: Galactomannan(n=6 repeat units mannose, beta-1,4 man) exchange | Galactomannan(n=6 repeat units mannose, alpha-1,4 man) ⇌ | extracellular space | - | - | -
EX_galt_e: Galactitol exchange | Galactitol ⇌ | extracellular space | - | - | -
EX_galur_e: D-Galacturonate exchange | D-Galacturonate ⇌ | extracellular space | - | - | -
EX_gcald_e: Glycolaldehyde exchange | Glycolaldehyde ⇌ | extracellular space | - | - | -
EX_glcman4_e: Glucomannan (n=4 repeat units, glc beta-1,4 man) exchange | Glucomannan (n=4 repeat units, glc beta-1,4 man) ⇌ | extracellular space | - | - | -
EX_glcman6_e: Glucomannan (n=6 repeat units, glc beta-1,4 man) exchange | Glucomannan (n=6 repeat units, glc beta-1,4 man) ⇌ | extracellular space | - | - | -
EX_gln__L_e: L-Glutamine exchange | L-Glutamine ⇌ | extracellular space | - | - | -
EX_glu__L_e: L-Glutamate exchange | L-Glutamate ⇌ | extracellular space | - | - | -
EX_glucan4_e: Beta-1,3/1,4-glucan (Barley, n=4, Glc beta1->3,4 Glc) exchange | Beta-1,3/1,4-glucan (Barley, n=4, Glc beta1->3,4 Glc) ⇌ | extracellular space | - | - | -
EX_glucan6_e: Beta-1,3/1,4-glucan (Barley, n=6, Glc beta1->3,4 Glc) exchange | Beta-1,3/1,4-glucan (Barley, n=6, Glc beta1->3,4 Glc) ⇌ | extracellular space | - | - | -
EX_gly_asn__L_e: Gly asn L exchange | Gly asn L ⇌ | extracellular space | - | - | -
EX_gly_asp__L_e: Gly asp L exchange | Gly asp L ⇌ | extracellular space | - | - | -
EX_gly_cys_e: Gly-cys exchange | Gly-Cys ⇌ | extracellular space | - | - | -
EX_gly_e: Glycine exchange | Glycine ⇌ | extracellular space | - | - | -
EX_gly_gln_e | Gly-Gln ⇌ | extracellular space | - | - | -
EX_gly_glu__L_e: Gly glu L exchange | Gly glu L ⇌ | extracellular space | - | - | -
EX_gly_leu_e | Gly-Leu ⇌ | extracellular space | - | - | -
EX_gly_met_e: Gly-met exchange | Gly-Met ⇌ | extracellular space | - | - | -
EX_gly_phe_e: Gly-Phe exchange | Gly-Phe ⇌ | extracellular space | - | - | -
EX_gly_pro__L_e: Gly pro L exchange | Gly pro L C7H12N2O3 ⇌ | extracellular space | - | - | -
EX_gly_tyr_e: Gly-tyr exchange | Gly-Tyr ⇌ | extracellular space | - | - | -
EX_glyb_e: Glycine betaine exchange | Glycine betaine ⇌ | extracellular space | - | - | -
EX_glyc3p_e: Glycerol 3-phosphate exchange | Glycerol 3-phosphate ⇌ | extracellular space | - | - | -
EX_glyglygln_e | Glycine-glycine-glutamine tripeptide ⇌ | extracellular space | - | - | -
EX_gthrd_e: Reduced glutathione exchange | Reduced glutathione ⇌ | extracellular space | - | - | -
EX_gua_e: Guanine exchange | Guanine ⇌ | extracellular space | - | - | -
EX_h2_e: H2 exchange | Hydrogen ⇌ | extracellular space | - | - | -
EX_h2o2_e: Hydrogen peroxide exchange | Hydrogen peroxide ⇌ | extracellular space | - | - | -
EX_h2o_e: H2O exchange | H2O ⇌ | extracellular space | - | - | -
EX_h2s_e: Hydrogen sulfide exchange | Hydrogen sulfide ⇌ | extracellular space | - | - | -
EX_h_e: H+ exchange | H+ ⇌ | extracellular space | - | - | -
EX_ham_e | Hydroxylamine ⇌ | extracellular space | - | - | -
EX_hdca_e: Hexadecanoate (n-C16:0) exchange | Hexadecanoate (n-C16:0) ⇌ | extracellular space | - | - | -
EX_his__L_e: L-Histidine exchange | L-Histidine ⇌ | extracellular space | - | - | -
EX_hqn_e: Hydroquinone exchange | Hydroquinone ⇌ | extracellular space | - | - | -
EX_hxa_e: Hexanoate (n-C6:0) exchange | Hexanoate (n-C6:0) ⇌ | extracellular space | - | - | -
EX_ile__L_e: L-Isoleucine exchange | L-Isoleucine ⇌ | extracellular space | - | - | -
EX_k_e: K+ exchange | Potassium ⇌ | extracellular space | - | - | -
EX_lcts_e: Lactose exchange | Lactose ⇌ | extracellular space | - | - | -
EX_leu__L_e: L-Leucine exchange | L-Leucine ⇌ | extracellular space | - | - | -
EX_lipoate_e: Lipoate exchange | Lipoate ⇌ | extracellular space | - | - | -
EX_lmn2_e: Laminaribiose exchange | Laminaribiose ⇌ | extracellular space | - | - | -
EX_lys__L_e: L-Lysine exchange | L-Lysine ⇌ | extracellular space | - | - | -
EX_lysglugly_e | Lysine-glutamine-glycine tripeptide ⇌ | extracellular space | - | - | -
EX_mal__L_e: L-Malate exchange | L-Malate ⇌ | extracellular space | - | - | -
EX_malt_e: Maltose exchange | Maltose ⇌ | extracellular space | - | - | -
EX_man6pglyc_e | 2(alpha-D-Mannosyl-6-phosphate)-D-glycerate ⇌ | extracellular space | - | - | -
EX_manttr_e: Mannotetraose exchange | Mannotetraose ⇌ | extracellular space | - | - | -
EX_meoh_e: Methanol exchange | Methanol ⇌ | extracellular space | - | - | -
EX_met_L_ala__L_e: Met L ala L exchange | Met L ala L C8H16N2O3S ⇌ | extracellular space | - | - | -
EX_met__D_e: D-Methionine exchange | D-Methionine ⇌ | extracellular space | - | - | -
EX_met__L_e: L-Methionine exchange | L-Methionine ⇌ | extracellular space | - | - | -
EX_metglcur_e: 1-O-methyl-Beta-D-glucuronate exchange | 1-O-methyl-Beta-D-glucuronate ⇌ | extracellular space | - | - | -
EX_metox_e: L Methionine S oxide exchange | L Methionine S oxide ⇌ | extracellular space | - | - | -
EX_mg2_e: Mg exchange | Magnesium ⇌ | extracellular space | - | - | -
EX_mn2_e: Mn2+ exchange | Manganese ⇌ | extracellular space | - | - | -
EX_nh4_e: Ammonia exchange | Ammonium ⇌ | extracellular space | - | - | -
EX_o2_e: O2 exchange | O2 ⇌ | extracellular space | - | - | -
EX_ocdca_e: Octadecanoate (n-C18:0) exchange | Octadecanoate (n-C18:0) ⇌ | extracellular space | - | - | -
EX_ocdcea_e: Octadecenoate (n-C18:1) exchange | Octadecenoate (n-C18:1) ⇌ | extracellular space | - | - | -
EX_octa_e: Octanoate (n-C8:0) exchange | Octanoate (n-C8:0) ⇌ | extracellular space | - | - | -
EX_orn_e: Ornithine exchange | Ornithine ⇌ | extracellular space | - | - | -
EX_phe__L_e: L-Phenylalanine exchange | L-Phenylalanine ⇌ | extracellular space | - | - | -
EX_pi_e: Phosphate exchange | Phosphate ⇌ | extracellular space | - | - | -
EX_ppap_e: Propanoyl phosphate exchange | Propanoyl phosphate ⇌ | extracellular space | - | - | -
EX_pro__L_e: L-Proline exchange | L-Proline ⇌ | extracellular space | - | - | -
EX_prohisglu_e | Proline-histidine-glutamine tripeptide ⇌ | extracellular space | - | - | -
EX_ptrc_e: Putrescine exchange | Putrescine ⇌ | extracellular space | - | - | -
EX_pyovd_kt_e: Pyoverdine  P putida specific  exchange | Pyoverdine P putida specific ⇌ | extracellular space | - | - | -
EX_raffin_e: Raffinose exchange | Raffinose ⇌ | extracellular space | - | - | -
EX_rib__D_e: D-Ribose exchange | D-Ribose ⇌ | extracellular space | - | - | -
EX_ribflv_e: Riboflavin exchange | Riboflavin C17H20N4O6 ⇌ | extracellular space | - | - | -
EX_rmn_e: L-Rhamnose exchange | L-Rhamnose ⇌ | extracellular space | - | - | -
EX_sbt__D_e: D-Sorbitol exchange | D-Sorbitol ⇌ | extracellular space | - | - | -
EX_ser__L_e: L-Serine exchange | L-Serine ⇌ | extracellular space | - | - | -
EX_serglugly_e | Serine-glutamine-glycine tripeptide ⇌ | extracellular space | - | - | -
EX_so3_e: Sulfite exchange | Sulfite ⇌ | extracellular space | - | - | -
EX_so4_e: Sulfate exchange | Sulfate ⇌ | extracellular space | - | - | -
EX_spmd_e: Spermidine exchange | Spermidine ⇌ | extracellular space | - | - | -
EX_succ_e: Succinate exchange | Succinate ⇌ | extracellular space | - | - | -
EX_tagur_e | D-Tagaturonate ⇌ | extracellular space | - | - | -
EX_taur_e: Taurine exchange | Taurine ⇌ | extracellular space | - | - | -
EX_thm_e: Thiamin exchange | Thiamin ⇌ | extracellular space | - | - | -
EX_thr__L_e: L-Threonine exchange | L-Threonine ⇌ | extracellular space | - | - | -
EX_thym_e: Thymine exchange | Thymine ⇌ | extracellular space | - | - | -
EX_trp__L_e: L-Tryptophan exchange | L-Tryptophan ⇌ | extracellular space | - | - | -
EX_ttdca_e: Tetradecanoate (n-C14:0) exchange | Tetradecanoate (n-C14:0) ⇌ | extracellular space | - | - | -
EX_ttdcea_e: Tetradecenoate (n-C14:1) exchange | Tetradecenoate (n-C14:1) ⇌ | extracellular space | - | - | -
EX_tyr__L_e: L-Tyrosine exchange | L-Tyrosine ⇌ | extracellular space | - | - | -
EX_ura_e: Uracil exchange | Uracil ⇌ | extracellular space | - | - | -
EX_val__L_e: L-Valine exchange | L-Valine ⇌ | extracellular space | - | - | -
EX_xtsn_e: Xanthosine exchange | Xanthosine ⇌ | extracellular space | - | - | -
EX_xyl3_e: Xylotriose exchange | Xylotriose ⇌ | extracellular space | - | - | -
EX_xyl__D_e: D-Xylose exchange | D-Xylose ⇌ | extracellular space | - | - | -
EX_xylan4_e: Xylan (4 backbone units, 1 glcur side chain) exchange | Xylan (4 backbone units, 1 glcur side chain) ⇌ | extracellular space | - | - | -
EX_xylb_e: Xylobiose exchange | Xylobiose ⇌ | extracellular space | - | - | -
EX_zn2_e: Zinc exchange | Zinc ⇌ | extracellular space | - | - | -
ACHBS2: 2-aceto-2-hydroxybutanoate synthase | 2-(alpha-Hydroxyethyl)thiamine diphosphate + 2-Oxobutanoate → (S)-2-Aceto-2-hydroxybutanoate + H+ + Thiamine diphosphate | cytosol | - | NP_bin_42_GM002420 | -
ACLSa_1: Pyruvate acetaldehydetransferase (decarboxylating) | 2 H+ + Pyruvate + Thiamine diphosphate → 2-(alpha-Hydroxyethyl)thiamine diphosphate + CO2 | cytosol | - | NP_bin_42_GM002420 | -
ACLSb_1: Acetolactate synthase | 2-(alpha-Hydroxyethyl)thiamine diphosphate + Pyruvate → (S)-2-Acetolactate + H+ + Thiamine diphosphate | cytosol | - | NP_bin_42_GM002420 | -

Genes: NP_bin_42_GM002420, NP_bin_42_GM002435, NP_bin_42_GM001838, NP_bin_42_GM001885, NP_bin_42_GM002048